Pathway: Nitrogen metabolism - Enterococcus faecium ATCC 8459 = NRRL B-2354
KEGG pathway efm00910
Organism: Enterococcus faecium ATCC 8459 = NRRL B-2354 (Prokaryotes > Bacteria > Bacilli > Enterococcus)
Projected from a reference pathway through KEGG orthologs, so not all of it need apply to this organism.
Class: Metabolism > Energy metabolism

[Reactions]
* Carbamoyl phosphate => Carbamate. ATP + Carbamate <=> ADP + Carbamoyl phosphate (R01395, EC 2.7.2.2). Catalysed by carbamate kinase: M7W_1182, M7W_2225.
* Ammonia => L-Glutamine. ATP + L-Glutamate + Ammonia <=> ADP + Orthophosphate + L-Glutamine (R00253, EC 6.3.1.2). Catalysed by glutamine synthetase: M7W_2180.
* L-Glutamate <=> Ammonia. L-Glutamate + NADP+ + H2O <=> 2-Oxoglutarate + Ammonia + NADPH + H+ (R00248, EC 1.4.1.4). Catalysed by glutamate dehydrogenase (NADP+): M7W_1144.
* CO2 => HCO3-. HCO3- + H+ <=> CO2 + H2O (R10092, EC 4.2.1.1). Catalysed by carbonic anhydrase: M7W_1867.
